AGORA2 Enterobacter hormaechei YT3: Transport, periplasmatic (part 2 of 2)
Organism: Enterobacter hormaechei YT3
456 reactions.

reaction | equation | compartment | EC | gene rule | PMID
Glycyl-L-methionine diffusion extracellular to periplasm | Glycyl-L-methionine [extracellular space] <=> Glycyl-L-methionine [periplasm] | several | - | - | -
Glycyl-L-methionine transport via ABC system, periplasmatic | ATP [cytosol] + Glycyl-L-methionine [periplasm] + Water [cytosol] => ADP [cytosol] + Glycyl-L-methionine [cytosol] + proton [cytosol] + hydrogenphosphate [cytosol] | several | - | - | -
Glycylphenylalanine diffusion extracellular to periplasm | Glycylphenylalanine [extracellular space] <=> Glycylphenylalanine [periplasm] | several | - | - | -
Glycyl-L-phenylalanine transport via ABC system, periplasmatic | ATP [cytosol] + Glycylphenylalanine [periplasm] + Water [cytosol] => ADP [cytosol] + Glycylphenylalanine [cytosol] + proton [cytosol] + hydrogenphosphate [cytosol] | several | - | - | -
Glycylproline diffusion extracellular to periplasm | Glycylproline [extracellular space] <=> Glycylproline [periplasm] | several | - | - | -
Glycyl-L-proline transport via ABC system, periplasmatic | ATP [cytosol] + Glycylproline [periplasm] + Water [cytosol] => ADP [cytosol] + Glycylproline [cytosol] + proton [cytosol] + hydrogenphosphate [cytosol] | several | - | - | -
Glycyl-L-tyrosine diffusion extracellular to periplasm | Glycyl-L-tyrosine [extracellular space] <=> Glycyl-L-tyrosine [periplasm] | several | - | - | -
Glycyl-L-tyrosine transport via ABC system, periplasmatic | ATP [cytosol] + Glycyl-L-tyrosine [periplasm] + Water [cytosol] => ADP [cytosol] + Glycyl-L-tyrosine [cytosol] + proton [cytosol] + hydrogenphosphate [cytosol] | several | - | - | -
Glycine diffusion extracellular to periplasm | Glycine [extracellular space] <=> Glycine [periplasm] | several | - | - | -
Glycine Reversible Transport via Proton Symport, periplasmatic | Glycine [periplasm] + proton [periplasm] <=> Glycine [cytosol] + proton [cytosol] | several | - | - | -
Guanosine diffusion extracellular to periplasm | Guanosine [extracellular space] <=> Guanosine [periplasm] | several | - | - | -
Guanosine Transport in via Proton Symport Reversible, periplasmatic | Guanosine [periplasm] + proton [periplasm] <=> Guanosine [cytosol] + proton [cytosol] | several | - | - | -
Guanine diffusion extracellular to periplasm | Guanine [extracellular space] <=> Guanine [periplasm] | several | - | - | -
guanine transport in via proton symport, periplasmatic | Guanine [periplasm] + proton [periplasm] => Guanine [cytosol] + proton [cytosol] | several | - | - | -
Water diffusion extracellular to periplasm | Water [extracellular space] <=> Water [periplasm] | several | - | - | -
H2O Transport via Diffusion, periplasmatic | Water [periplasm] <=> Water [cytosol] | several | - | - | -
Hexadecanoate (n-C16:0) diffusion extracellular to periplasm | Hexadecanoate (n-C16:0) [extracellular space] <=> Hexadecanoate (n-C16:0) [periplasm] | several | - | - | -
Hexadecanoate transport via proton symport, periplasmatic | proton [periplasm] + Hexadecanoate (n-C16:0) [periplasm] => proton [cytosol] + Hexadecanoate (n-C16:0) [cytosol] | several | - | - | -
hexanesulfonate diffusion extracellular to periplasm | hexanesulfonate [extracellular space] <=> hexanesulfonate [periplasm] | several | - | - | -
hexanesulfonate transport via ABC system, periplasmatic | ATP [cytosol] + Water [cytosol] + hexanesulfonate [periplasm] => ADP [cytosol] + proton [cytosol] + hexanesulfonate [cytosol] + hydrogenphosphate [cytosol] | several | - | - | -
Mercury (Hg+2) ABC transporter, periplasmatic | ATP [cytosol] + Water [cytosol] + Hg2+ [cytosol] => ADP [cytosol] + proton [cytosol] + Hg2+ [periplasm] + hydrogenphosphate [cytosol] | several | - | - | -
Hg2+ diffusion extracellular to periplasm | Hg2+ [extracellular space] <=> Hg2+ [periplasm] | several | - | - | -
L-histidine diffusion extracellular to periplasm | L-histidine [extracellular space] <=> L-histidine [periplasm] | several | - | - | -
Transport of L-Histidine by Y+ Transporter, periplasmatic | L-histidine [cytosol] <=> L-histidine [periplasm] | several | - | - | -
L-histidine transport via ABC system, periplasmatic | ATP [cytosol] + Water [cytosol] + L-histidine [periplasm] => ADP [cytosol] + proton [cytosol] + L-histidine [cytosol] + hydrogenphosphate [cytosol] | several | 3.6.3.21 | - | -
Hypoxanthine diffusion extracellular to periplasm | Hypoxanthine [extracellular space] <=> Hypoxanthine [periplasm] | several | - | - | -
Hypoxanthine transport irreversible, periplasmatic | Hypoxanthine [periplasm] => Hypoxanthine [cytosol] | several | - | - | -
proton diffusion extracellular to periplasm | proton [extracellular space] <=> proton [periplasm] | several | - | - | -
L-isoleucine diffusion extracellular to periplasm | L-isoleucine [extracellular space] <=> L-isoleucine [periplasm] | several | - | - | -
L-isoleucine transport via ABC system, periplasmatic | ATP [cytosol] + Water [cytosol] + L-isoleucine [periplasm] => ADP [cytosol] + proton [cytosol] + L-isoleucine [cytosol] + hydrogenphosphate [cytosol] | several | - | - | -
L-isoleucine reversible transport via proton symport, periplasmatic | proton [periplasm] + L-isoleucine [periplasm] <=> proton [cytosol] + L-isoleucine [cytosol] | several | - | - | -
Transport of L-Isoleucine  via Sodium Symport, periplasmatic | L-isoleucine [periplasm] + Sodium [periplasm] => L-isoleucine [cytosol] + Sodium [cytosol] | several | - | - | -
Inosine diffusion extracellular to periplasm | Inosine [extracellular space] <=> Inosine [periplasm] | several | - | - | -
Inosine Transport in via Proton Symport, Reversible, periplasmatic | proton [periplasm] + Inosine [periplasm] <=> proton [cytosol] + Inosine [cytosol] | several | - | - | -
Isethionic acid diffusion extracellular to periplasm | Isethionic acid [extracellular space] <=> Isethionic acid [periplasm] | several | - | - | -
isethionate transport via ABC system, periplasmatic | ATP [cytosol] + Water [cytosol] + Isethionic acid [periplasm] => ADP [cytosol] + proton [cytosol] + Isethionic acid [cytosol] + hydrogenphosphate [cytosol] | several | - | - | -
Isoniazid diffusion extracellular to periplasm | Isoniazid [extracellular space] <=> Isoniazid [periplasm] | several | - | - | -
Isoniazid permease, periplasmatic | Isoniazid [periplasm] <=> Isoniazid [cytosol] | several | - | - | -
potassium diffusion extracellular to periplasm | potassium [extracellular space] <=> potassium [periplasm] | several | - | - | -
potassium transport via uniport reversible (facilitated diffusion), periplasmatic | potassium [periplasm] <=> potassium [cytosol] | several | - | - | -
potassium proton antiporter irreversible, periplasmatic | proton [periplasm] + potassium [cytosol] => proton [cytosol] + potassium [periplasm] | several | - | - | -
Lactulose diffusion extracellular to periplasm | Lactulose [extracellular space] <=> Lactulose [periplasm] | several | - | - | -
Lactulose transport via proton symport, periplasmatic | proton [periplasm] + Lactulose [periplasm] <=> proton [cytosol] + Lactulose [cytosol] | several | - | - | -
D-lactate diffusion extracellular to periplasm | D-lactate [extracellular space] <=> D-lactate [periplasm] | several | - | - | -
D-Lactate Transport via Proton Symport, periplasmatic | proton [periplasm] + D-lactate [periplasm] <=> proton [cytosol] + D-lactate [cytosol] | several | - | - | -
Na+ lactate / malate H+ antiporter, periplasmatic | proton [cytosol] + D-lactate [periplasm] + L-malate [cytosol] + Sodium [periplasm] <=> proton [periplasm] + D-lactate [cytosol] + L-malate [periplasm] + Sodium [cytosol] | several | - | - | -
malate-H+/na1[c]-lactate antiporter, periplasmatic | 2 proton [periplasm] + L-lactate [cytosol] + L-malate [periplasm] + Sodium [cytosol] <=> 2 proton [cytosol] + L-lactate [periplasm] + L-malate [cytosol] + Sodium [periplasm] | several | - | - | -
L-lactate diffusion extracellular to periplasm | L-lactate [extracellular space] <=> L-lactate [periplasm] | several | - | - | -
L-lactate reversible transport via proton symport irreversible, periplasmatic | proton [periplasm] + L-lactate [periplasm] => proton [cytosol] + L-lactate [cytosol] | several | - | - | -
na1[c]/malate symporter, periplasmatic | L-malate [periplasm] + Sodium [periplasm] <=> L-malate [cytosol] + Sodium [cytosol] | several | - | - | -
(S)-malate(2-) diffusion extracellular to periplasm | L-malate [extracellular space] <=> L-malate [periplasm] | several | - | - | -
L malate transport in via proton symport, periplasmatic | proton [periplasm] + L-malate [periplasm] => proton [cytosol] + L-malate [cytosol] | several | - | - | -
Lactose diffusion extracellular to periplasm | Lactose [extracellular space] <=> Lactose [periplasm] | several | - | - | -
lactose transport via ABC system (import), periplasmatic | ATP [cytosol] + Water [cytosol] + Lactose [periplasm] => ADP [cytosol] + proton [cytosol] + Lactose [cytosol] + hydrogenphosphate [cytosol] | several | - | - | -
Lactose transport via proton symport, periplasmatic | proton [periplasm] + Lactose [periplasm] <=> proton [cytosol] + Lactose [cytosol] | several | - | - | -
L-cysteate(1-) diffusion extracellular to periplasm | L-cysteate(1-) [extracellular space] <=> L-cysteate(1-) [periplasm] | several | - | - | -
L-cysteate transport via ABC system, periplasmatic | L-cysteate(1-) [periplasm] + ATP [cytosol] + Water [cytosol] => L-cysteate(1-) [cytosol] + ADP [cytosol] + proton [cytosol] + hydrogenphosphate [cytosol] | several | - | - | -
L-leucine diffusion extracellular to periplasm | L-leucine [extracellular space] <=> L-leucine [periplasm] | several | - | - | -
L-leucine transport via ABC system, periplasmatic | ATP [cytosol] + Water [cytosol] + L-leucine [periplasm] => ADP [cytosol] + proton [cytosol] + L-leucine [cytosol] + hydrogenphosphate [cytosol] | several | - | - | -
L-leucine reversible transport via proton symport, periplasmatic | proton [periplasm] + L-leucine [periplasm] <=> proton [cytosol] + L-leucine [cytosol] | several | - | - | -
Transport of L-Leucine via Sodium Symport, periplasmatic | L-leucine [periplasm] + Sodium [periplasm] => L-leucine [cytosol] + Sodium [cytosol] | several | - | - | -
L-lysine diffusion extracellular to periplasm | L-lysine [extracellular space] <=> L-lysine [periplasm] | several | - | - | -
L-lysine transport out via proton antiport (cytoplasm to extracellular), periplasmatic | proton [periplasm] + L-lysine [cytosol] => proton [cytosol] + L-lysine [periplasm] | several | - | - | -
L-Lyxose diffusion extracellular to periplasm | L-Lyxose [extracellular space] <=> L-Lyxose [periplasm] | several | - | - | -
L-lyxose transport via ABC system, periplasmatic | ATP [cytosol] + Water [cytosol] + L-Lyxose [periplasm] => ADP [cytosol] + proton [cytosol] + L-Lyxose [cytosol] + hydrogenphosphate [cytosol] | several | - | - | -
Maltohexaose diffusion extracellular to periplasm | Maltohexaose [extracellular space] <=> Maltohexaose [periplasm] | several | - | - | -
maltohexaose transport via ABC system, periplasmatic | ATP [cytosol] + Water [cytosol] + Maltohexaose [periplasm] => ADP [cytosol] + proton [cytosol] + Maltohexaose [cytosol] + hydrogenphosphate [cytosol] | several | - | - | -
maltotriose diffusion extracellular to periplasm | maltotriose [extracellular space] <=> maltotriose [periplasm] | several | - | - | -
Maltotriose transport via ABC system, periplasmatic | ATP [cytosol] + Water [cytosol] + maltotriose [periplasm] => ADP [cytosol] + proton [cytosol] + maltotriose [cytosol] + hydrogenphosphate [cytosol] | several | 3.6.3 | - | -
Maltose diffusion extracellular to periplasm | Maltose [extracellular space] <=> Maltose [periplasm] | several | - | - | -
maltose transport via ABC system, periplasmatic | ATP [cytosol] + Water [cytosol] + Maltose [periplasm] => ADP [cytosol] + proton [cytosol] + Maltose [cytosol] + hydrogenphosphate [cytosol] | several | 3.6.3.19 | - | -
maltose transport via PEP:Pyr PTS, periplasmatic | Maltose [periplasm] + Phosphoenolpyruvate [cytosol] => Maltose 6-phosphate [cytosol] + Pyruvate [cytosol] | several | - | - | -
D-Mannose 6-phosphate diffusion extracellular to periplasm | D-Mannose 6-phosphate [extracellular space] <=> D-Mannose 6-phosphate [periplasm] | several | - | - | -
Mannose-6-phosphate transport via phosphate antiport, periplasmatic | D-Mannose 6-phosphate [periplasm] + 2 hydrogenphosphate [cytosol] => D-Mannose 6-phosphate [cytosol] + 2 hydrogenphosphate [periplasm] | several | - | - | -
mannotriose (beta-1,4) diffusion extracellular to periplasm | mannotriose (beta-1,4) [extracellular space] <=> mannotriose (beta-1,4) [periplasm] | several | - | - | -
mannotriose transport via ABC transporter, periplasmatic | ATP [cytosol] + Water [cytosol] + mannotriose (beta-1,4) [periplasm] => ADP [cytosol] + proton [cytosol] + mannotriose (beta-1,4) [cytosol] + hydrogenphosphate [cytosol] | several | - | - | -
D-Mannose diffusion extracellular to periplasm | D-Mannose [extracellular space] <=> D-Mannose [periplasm] | several | - | - | -
mannose transport via ABC transporter, periplasmatic | ATP [cytosol] + Water [cytosol] + D-Mannose [periplasm] => ADP [cytosol] + proton [cytosol] + D-Mannose [cytosol] + hydrogenphosphate [cytosol] | several | - | - | -
D-mannose transport via PEP:Pyr PTS, periplasmatic | D-Mannose [periplasm] + Phosphoenolpyruvate [cytosol] => D-Mannose 6-phosphate [cytosol] + Pyruvate [cytosol] | several | - | - | -
Melibiose diffusion extracellular to periplasm | Melibiose [extracellular space] <=> Melibiose [periplasm] | several | - | - | -
melibiose transport via ABC system (import), periplasmatic | ATP [cytosol] + Water [cytosol] + Melibiose [periplasm] => ADP [cytosol] + proton [cytosol] + Melibiose [cytosol] + hydrogenphosphate [cytosol] | several | - | - | -
methanol diffusion extracellular to periplasm | methanol [extracellular space] <=> methanol [periplasm] | several | - | - | -
Methanol Diffusion, periplasmatic | methanol [periplasm] <=> methanol [cytosol] | several | - | - | -
L-methionyl-L-alanine diffusion extracellular to periplasm | L-methionyl-L-alanine [extracellular space] <=> L-methionyl-L-alanine [periplasm] | several | - | - | -
L-methionyl-L-alanine transport via ABC system, periplasmatic | ATP [cytosol] + Water [cytosol] + L-methionyl-L-alanine [periplasm] => ADP [cytosol] + proton [cytosol] + L-methionyl-L-alanine [cytosol] + hydrogenphosphate [cytosol] | several | - | - | -
L-methionine-R-sulfoxide diffusion extracellular to periplasm | L-methionine-R-sulfoxide [extracellular space] <=> L-methionine-R-sulfoxide [periplasm] | several | - | - | -
L-methionine R-oxide transport via ABC system, periplasmatic | ATP [cytosol] + Water [cytosol] + L-methionine-R-sulfoxide [periplasm] => ADP [cytosol] + proton [cytosol] + L-methionine-R-sulfoxide [cytosol] + hydrogenphosphate [cytosol] | several | - | - | -
L-Methionine Sulfoxide diffusion extracellular to periplasm | L-Methionine Sulfoxide [extracellular space] <=> L-Methionine Sulfoxide [periplasm] | several | - | - | -
L-methionine S-oxide transport via ABC system, periplasmatic | ATP [cytosol] + Water [cytosol] + L-Methionine Sulfoxide [periplasm] => ADP [cytosol] + proton [cytosol] + L-Methionine Sulfoxide [cytosol] + hydrogenphosphate [cytosol] | several | - | - | -
D-Methionine diffusion extracellular to periplasm | D-Methionine [extracellular space] <=> D-Methionine [periplasm] | several | - | - | -
D-methionine transport via ABC system, periplasmatic | ATP [cytosol] + Water [cytosol] + D-Methionine [periplasm] => ADP [cytosol] + proton [cytosol] + D-Methionine [cytosol] + hydrogenphosphate [cytosol] | several | - | - | -
L-methionine diffusion extracellular to periplasm | L-methionine [extracellular space] <=> L-methionine [periplasm] | several | - | - | -
L-methionine transport via ABC system, periplasmatic | ATP [cytosol] + Water [cytosol] + L-methionine [periplasm] => ADP [cytosol] + proton [cytosol] + L-methionine [cytosol] + hydrogenphosphate [cytosol] | several | - | - | -
magnesium diffusion extracellular to periplasm | magnesium [extracellular space] <=> magnesium [periplasm] | several | - | - | -
magnesium transport via ABC system, periplasmatic | ATP [cytosol] + Water [cytosol] + magnesium [periplasm] => ADP [cytosol] + proton [cytosol] + magnesium [cytosol] + hydrogenphosphate [cytosol] | several | - | - | -
magnesium transport in/out via permease (no H+), periplasmatic | magnesium [cytosol] <=> magnesium [periplasm] | several | - | - | -
Menaquinone Secretion/ Uptake (Menaquinone 8), periplasmatic | Menaquinone 8 [cytosol] <=> Menaquinone 8 [periplasm] | several | - | - | -
Menaquinone 8 diffusion extracellular to periplasm | Menaquinone 8 [extracellular space] <=> Menaquinone 8 [periplasm] | several | - | - | -
Mn2+ diffusion extracellular to periplasm | Mn2+ [extracellular space] <=> Mn2+ [periplasm] | several | - | - | -
manganese transport via ABC system, periplasmatic | ATP [cytosol] + Water [cytosol] + Mn2+ [periplasm] => ADP [cytosol] + proton [cytosol] + Mn2+ [cytosol] + hydrogenphosphate [cytosol] | several | - | - | -
manganese transport in via proton symport, periplasmatic | proton [periplasm] + Mn2+ [periplasm] => proton [cytosol] + Mn2+ [cytosol] | several | - | - | -
D-Mannitol diffusion extracellular to periplasm | D-Mannitol [extracellular space] <=> D-Mannitol [periplasm] | several | - | - | -
mannitol transport via PEP:Pyr PTS, periplasmatic | D-Mannitol [periplasm] + Phosphoenolpyruvate [cytosol] => D-Mannitol 1-phosphate [cytosol] + Pyruvate [cytosol] | several | - | - | -
3-(n-Morpholino)Propanesulfonic Acid diffusion extracellular to periplasm | 3-(n-Morpholino)Propanesulfonic Acid [extracellular space] <=> 3-(n-Morpholino)Propanesulfonic Acid [periplasm] | several | - | - | -
MOPS transport via ABC system, periplasmatic | ATP [cytosol] + Water [cytosol] + 3-(n-Morpholino)Propanesulfonic Acid [periplasm] => ADP [cytosol] + proton [cytosol] + 3-(n-Morpholino)Propanesulfonic Acid [cytosol] + hydrogenphosphate [cytosol] | several | - | - | -
methanesulfonate diffusion extracellular to periplasm | methanesulfonate [extracellular space] <=> methanesulfonate [periplasm] | several | - | - | -
methanesulfonate transport via ABC system (periplasm), periplasmatic | ATP [cytosol] + Water [cytosol] + methanesulfonate [periplasm] => ADP [cytosol] + proton [cytosol] + methanesulfonate [cytosol] + hydrogenphosphate [cytosol] | several | - | - | -
Sodium diffusion extracellular to periplasm | Sodium [extracellular space] <=> Sodium [periplasm] | several | - | - | -
Nicotinate diffusion extracellular to periplasm | Nicotinate [extracellular space] <=> Nicotinate [periplasm] | several | - | - | -
sodium transport out via proton antiport, periplasmatic | proton [periplasm] + Sodium [cytosol] => proton [cytosol] + Sodium [periplasm] | several | - | - | -
Nicotinamide diffusion extracellular to periplasm | Nicotinamide [extracellular space] <=> Nicotinamide [periplasm] | several | - | - | -
Nitrosochloramphenicol diffusion extracellular to periplasm | Nitrosochloramphenicol [extracellular space] <=> Nitrosochloramphenicol [periplasm] | several | - | - | -
Transport of Ammonium ion, periplasmatic | Ammonium [periplasm] <=> Ammonium [cytosol] | several | - | - | -
Ammonium diffusion extracellular to periplasm | Ammonium [extracellular space] <=> Ammonium [periplasm] | several | - | - | -
nickel diffusion extracellular to periplasm | nickel [extracellular space] <=> nickel [periplasm] | several | - | - | -
nickel transport via ABC system, periplasmatic | ATP [cytosol] + Water [cytosol] + nickel [periplasm] => ADP [cytosol] + proton [cytosol] + nickel [cytosol] + hydrogenphosphate [cytosol] | several | - | - | -
NMN diffusion extracellular to periplasm | NMN [extracellular space] <=> NMN [periplasm] | several | - | - | -
NMN permease, periplasmatic | NMN [periplasm] => NMN [cytosol] | several | - | - | -
Nitrite diffusion extracellular to periplasm | Nitrite [extracellular space] <=> Nitrite [periplasm] | several | - | - | -
Nitrate diffusion extracellular to periplasm | Nitrate [extracellular space] <=> Nitrate [periplasm] | several | - | - | -
nitrate transport via ABC system, periplasmatic | ATP [cytosol] + Water [cytosol] + Nitrate [periplasm] => ADP [cytosol] + proton [cytosol] + Nitrate [cytosol] + hydrogenphosphate [cytosol] | several | 3.6.3.26 | - | -
nitrate transport in via proton symport, periplasmatic | proton [periplasm] + Nitrate [periplasm] => proton [cytosol] + Nitrate [cytosol] | several | - | - | -
nitrate transport in via nitrite antiport, periplasmatic | Nitrite [cytosol] + Nitrate [periplasm] => Nitrite [periplasm] + Nitrate [cytosol] | several | - | - | -
Nitrazepam, Benzalin, Neozepam diffusion extracellular to periplasm | Nitrazepam, Benzalin, Neozepam [extracellular space] <=> Nitrazepam, Benzalin, Neozepam [periplasm] | several | - | - | -
O2 diffusion extracellular to periplasm | O2 [extracellular space] <=> O2 [periplasm] | several | - | - | -
O2 Transport (Diffusion), periplasmatic | O2 [periplasm] <=> O2 [cytosol] | several | - | - | -
octadecanoate (n-C18:0) diffusion extracellular to periplasm | octadecanoate (n-C18:0) [extracellular space] <=> octadecanoate (n-C18:0) [periplasm] | several | - | - | -
Octadecanoate transport via proton symport, periplasmatic | proton [periplasm] + octadecanoate (n-C18:0) [periplasm] => proton [cytosol] + octadecanoate (n-C18:0) [cytosol] | several | - | - | -
Oxalate secretion by diffusion, periplasmatic | oxalate(2-) [cytosol] => oxalate(2-) [periplasm] | several | - | - | -
oxalate(2-) diffusion extracellular to periplasm | oxalate(2-) [extracellular space] <=> oxalate(2-) [periplasm] | several | - | - | -
phenylacetate diffusion extracellular to periplasm | phenylacetate [extracellular space] <=> phenylacetate [periplasm] | several | - | - | -
phenylacetate transport in via proton symporter, periplasmatic | proton [periplasm] + phenylacetate [periplasm] <=> proton [cytosol] + phenylacetate [cytosol] | several | - | - | -
Lead diffusion extracellular to periplasm | Lead [extracellular space] <=> Lead [periplasm] | several | - | - | -
Lead (Pb+2) ABC transporter, periplasmatic | ATP [cytosol] + Water [cytosol] + Lead [cytosol] => ADP [cytosol] + proton [cytosol] + Lead [periplasm] + hydrogenphosphate [cytosol] | several | - | - | -
p-Cresol diffusion extracellular to periplasm | p-Cresol [extracellular space] <=> p-Cresol [periplasm] | several | - | - | -
p-cresol transport via proton symport, periplasmatic | proton [periplasm] + p-Cresol [periplasm] <=> proton [cytosol] + p-Cresol [cytosol] | several | - | - | -
L-phenylalanine diffusion extracellular to periplasm | L-phenylalanine [extracellular space] <=> L-phenylalanine [periplasm] | several | - | - | -
L-phenylalanine transport via proton symport, periplasmatic | proton [periplasm] + L-phenylalanine [periplasm] => proton [cytosol] + L-phenylalanine [cytosol] | several | - | - | -
Transport of L-Phenylalanine  via Diffusion, periplasmatic | L-phenylalanine [periplasm] <=> L-phenylalanine [cytosol] | several | - | - | -
Pimelate diffusion extracellular to periplasm | Pimelate [extracellular space] <=> Pimelate [periplasm] | several | - | - | -
pimelate transport via diffusion, reversible, periplasmatic | Pimelate [periplasm] <=> Pimelate [cytosol] | several | - | - | -
phosphate transport via ABC system, periplasmatic | ATP [cytosol] + Water [cytosol] + hydrogenphosphate [periplasm] => ADP [cytosol] + proton [cytosol] + 2 hydrogenphosphate [cytosol] | several | - | - | -
PIt6b irreversible, periplasmatic | proton [periplasm] + hydrogenphosphate [periplasm] => proton [cytosol] + hydrogenphosphate [cytosol] | several | - | - | -
PIt7ir, periplasmatic | 3 Sodium [periplasm] + hydrogenphosphate [periplasm] => 3 Sodium [cytosol] + hydrogenphosphate [cytosol] | several | - | - | -
hydrogenphosphate diffusion extracellular to periplasm | hydrogenphosphate [extracellular space] <=> hydrogenphosphate [periplasm] | several | - | - | -
(R)-Pantothenate diffusion extracellular to periplasm | (R)-Pantothenate [extracellular space] <=> (R)-Pantothenate [periplasm] | several | - | - | -
Pantothenate sodium symporter, periplasmatic | Sodium [periplasm] + (R)-Pantothenate [periplasm] => Sodium [cytosol] + (R)-Pantothenate [cytosol] | several | - | - | -
propionate diffusion extracellular to periplasm | Propionate [extracellular space] <=> Propionate [periplasm] | several | - | - | -
propionate transport in via proton symport irreversible, periplasmatic | proton [periplasm] + Propionate [periplasm] => proton [cytosol] + Propionate [cytosol] | several | - | - | -
Propionate transport via proton symport reversible, periplasmatic | proton [cytosol] + Propionate [cytosol] <=> proton [periplasm] + Propionate [periplasm] | several | - | - | -
Diphosphate exporter, periplasmatic | Diphosphate [cytosol] => Diphosphate [periplasm] | several | - | - | -
Diphosphate diffusion extracellular to periplasm | Diphosphate [extracellular space] <=> Diphosphate [periplasm] | several | - | - | -
Phenylpropanoate diffusion extracellular to periplasm | Phenylpropanoate [extracellular space] <=> Phenylpropanoate [periplasm] | several | - | - | -
L-proline diffusion extracellular to periplasm | L-proline [extracellular space] <=> L-proline [periplasm] | several | - | - | -
Transport of Proline via Pat4, periplasmatic | L-proline [periplasm] <=> L-proline [cytosol] | several | - | - | -
L-proline transport via ABC system, periplasmatic | ATP [cytosol] + Water [cytosol] + L-proline [periplasm] => ADP [cytosol] + proton [cytosol] + hydrogenphosphate [cytosol] + L-proline [cytosol] | several | - | - | -
L proline transport in via proton symport, periplasmatic | proton [periplasm] + L-proline [periplasm] => proton [cytosol] + L-proline [cytosol] | several | - | - | -
Na+/Proline-L Symporter, periplasmatic | Sodium [periplasm] + L-proline [periplasm] => Sodium [cytosol] + L-proline [cytosol] | several | - | - | -
Pyridoxamine diffusion extracellular to periplasm | Pyridoxamine [extracellular space] <=> Pyridoxamine [periplasm] | several | - | - | -
Pyridoxamine transport via ECF transporter, periplasmatic | ATP [cytosol] + Water [cytosol] + Pyridoxamine [periplasm] => ADP [cytosol] + proton [cytosol] + hydrogenphosphate [cytosol] + Pyridoxamine [cytosol] | several | - | - | -
Pyridoxine diffusion extracellular to periplasm | Pyridoxine [extracellular space] <=> Pyridoxine [periplasm] | several | - | - | -
Pyridoxine transport via ECF transporter, periplasmatic | ATP [cytosol] + Water [cytosol] + Pyridoxine [periplasm] => ADP [cytosol] + proton [cytosol] + hydrogenphosphate [cytosol] + Pyridoxine [cytosol] | several | - | - | -
Pyridoxal diffusion extracellular to periplasm | Pyridoxal [extracellular space] <=> Pyridoxal [periplasm] | several | - | - | -
Pyridoxal transport via ECF transporter, periplasmatic | ATP [cytosol] + Water [cytosol] + Pyridoxal [periplasm] => ADP [cytosol] + proton [cytosol] + hydrogenphosphate [cytosol] + Pyridoxal [cytosol] | several | - | - | -
Raffinose diffusion extracellular to periplasm | Raffinose [extracellular space] <=> Raffinose [periplasm] | several | - | - | -
raffinose transport via ABC system (import), periplasmatic | ATP [cytosol] + Water [cytosol] + Raffinose [periplasm] => ADP [cytosol] + proton [cytosol] + hydrogenphosphate [cytosol] + Raffinose [cytosol] | several | - | - | -
D-ribose diffusion extracellular to periplasm | D-ribose [extracellular space] <=> D-ribose [periplasm] | several | - | - | -
D-ribose transport via ABC system, periplasmatic | ATP [cytosol] + Water [cytosol] + D-ribose [periplasm] => ADP [cytosol] + proton [cytosol] + hydrogenphosphate [cytosol] + D-ribose [cytosol] | several | 3.6.3.17 | - | -
D-ribose transport out via ABC system, periplasmatic | ATP [cytosol] + Water [cytosol] + D-ribose [cytosol] => ADP [cytosol] + proton [cytosol] + hydrogenphosphate [cytosol] + D-ribose [periplasm] | several | - | - | -
L-Rhamnose diffusion extracellular to periplasm | L-Rhamnose [extracellular space] <=> L-Rhamnose [periplasm] | several | - | - | -
L-rhamnose transport via proton symport, periplasmatic | proton [periplasm] + L-Rhamnose [periplasm] <=> proton [cytosol] + L-Rhamnose [cytosol] | several | - | - | -
Salicin diffusion extracellular to periplasm | Salicin [extracellular space] <=> Salicin [periplasm] | several | - | - | -
salicin transport via PEP:Pyr PTS, periplasmatic | Phosphoenolpyruvate [cytosol] + Salicin [periplasm] => Pyruvate [cytosol] + Salicin 6-phosphate [cytosol] | several | - | - | -
D-glucitol diffusion extracellular to periplasm | D-glucitol [extracellular space] <=> D-glucitol [periplasm] | several | - | - | -
D sorbitol transport via PEPPyr PTS, periplasmatic | Phosphoenolpyruvate [cytosol] + D-glucitol [periplasm] => Pyruvate [cytosol] + D-Sorbitol 6-phosphate [cytosol] | several | - | - | -
selenite diffusion extracellular to periplasm | selenite [extracellular space] <=> selenite [periplasm] | several | - | - | -
selenate diffusion extracellular to periplasm | selenate [extracellular space] <=> selenate [periplasm] | several | - | - | -
D-serine diffusion extracellular to periplasm | D-serine [extracellular space] <=> D-serine [periplasm] | several | - | - | -
d_Serine transport via proton symport, periplasmatic | proton [periplasm] + D-serine [periplasm] <=> proton [cytosol] + D-serine [cytosol] | several | - | - | -
L-serine diffusion extracellular to periplasm | L-serine [extracellular space] <=> L-serine [periplasm] | several | - | - | -
Major Facilitator (Mfs) Tcdb:2.A.18.8.1, periplasmatic | proton [periplasm] + L-serine [periplasm] => proton [cytosol] + L-serine [cytosol] | several | - | - | -
Major Facilitator (Mfs) Tcdb:2.A.1.44.1, periplasmatic | L-serine [periplasm] <=> L-serine [cytosol] | several | - | - | -
sulfate diffusion extracellular to periplasm | sulfate [extracellular space] <=> sulfate [periplasm] | several | - | - | -
sulfate transport in via proton symport, periplasmatic | proton [periplasm] + sulfate [periplasm] <=> proton [cytosol] + sulfate [cytosol] | several | - | - | -
sulfate transport via ABC system, periplasmatic | ATP [cytosol] + Water [cytosol] + sulfate [periplasm] => ADP [cytosol] + proton [cytosol] + hydrogenphosphate [cytosol] + sulfate [cytosol] | several | 3.6.3.25 | - | -
Spermidine diffusion extracellular to periplasm | Spermidine [extracellular space] <=> Spermidine [periplasm] | several | - | - | -
spermidine transport via ABC system, periplasmatic | ATP [cytosol] + Water [cytosol] + Spermidine [periplasm] => ADP [cytosol] + proton [cytosol] + hydrogenphosphate [cytosol] + Spermidine [cytosol] | several | 3.6.3.31 | - | -
Dopamine transport out via proton symport, periplasmatic | proton [cytosol] + Serotonin [cytosol] => proton [periplasm] + Serotonin [periplasm] | several | - | - | -
serotonin(1+) diffusion extracellular to periplasm | Serotonin [extracellular space] <=> Serotonin [periplasm] | several | - | - | -
Stachyose diffusion extracellular to periplasm | Stachyose [extracellular space] <=> Stachyose [periplasm] | several | - | - | -
stachyose transport via ABC system (import), periplasmatic | ATP [cytosol] + Water [cytosol] + Stachyose [periplasm] => ADP [cytosol] + proton [cytosol] + hydrogenphosphate [cytosol] + Stachyose [cytosol] | several | - | - | -
Sucrose diffusion extracellular to periplasm | Sucrose [extracellular space] <=> Sucrose [periplasm] | several | - | - | -
sucrose transport via PEP:Pyr PTS, periplasmatic | Phosphoenolpyruvate [cytosol] + Sucrose [periplasm] => Pyruvate [cytosol] + Sucrose 6-phosphate [cytosol] | several | - | - | -
sulfoacetate diffusion extracellular to periplasm | sulfoacetate [extracellular space] <=> sulfoacetate [periplasm] | several | - | - | -
sulfoacetate transport via ABC system, periplasmatic | ATP [cytosol] + Water [cytosol] + sulfoacetate [periplasm] => ADP [cytosol] + proton [cytosol] + hydrogenphosphate [cytosol] + sulfoacetate [cytosol] | several | - | - | -
Taurine diffusion extracellular to periplasm | Taurine [extracellular space] <=> Taurine [periplasm] | several | - | - | -
taurine transport via ABC system, periplasmatic | ATP [cytosol] + Water [cytosol] + Taurine [periplasm] => ADP [cytosol] + proton [cytosol] + hydrogenphosphate [cytosol] + Taurine [cytosol] | several | 3.6.3.36 | - | -
Thiamin diffusion extracellular to periplasm | Thiamin [extracellular space] <=> Thiamin [periplasm] | several | - | - | -
thiamine transport via ABC system, periplasmatic | ATP [cytosol] + Water [cytosol] + Thiamin [periplasm] => ADP [cytosol] + proton [cytosol] + hydrogenphosphate [cytosol] + Thiamin [cytosol] | several | - | - | -
Thiamine Transport in via Proton Antiport, periplasmatic | proton [cytosol] + Thiamin [periplasm] <=> proton [periplasm] + Thiamin [cytosol] | several | - | - | -
L-threonine diffusion extracellular to periplasm | L-threonine [extracellular space] <=> L-threonine [periplasm] | several | - | - | -
L-threonine reversible transport via proton symport, periplasmatic | proton [periplasm] + L-threonine [periplasm] <=> proton [cytosol] + L-threonine [cytosol] | several | - | - | -
Thymidine diffusion extracellular to periplasm | Thymidine [extracellular space] <=> Thymidine [periplasm] | several | - | - | -
Thymidine Transport in via Proton Symport Reversible, periplasmatic | proton [periplasm] + Thymidine [periplasm] <=> proton [cytosol] + Thymidine [cytosol] | several | - | - | -
Trehalose diffusion extracellular to periplasm | Trehalose [extracellular space] <=> Trehalose [periplasm] | several | - | - | -
trehalose transport via PEP:Pyr PTS, periplasmatic | Phosphoenolpyruvate [cytosol] + Trehalose [periplasm] => Pyruvate [cytosol] + alpha,alpha-Trehalose 6-phosphate [cytosol] | several | 2.7.1.69 | - | -
L-tryptophan diffusion extracellular to periplasm | L-tryptophan [extracellular space] <=> L-tryptophan [periplasm] | several | - | - | -
L-tryptophan reversible transport via proton symport, periplasmatic | proton [periplasm] + L-tryptophan [periplasm] <=> proton [cytosol] + L-tryptophan [cytosol] | several | - | - | -
Tryptamine transport out via proton symport, periplasmatic | proton [cytosol] + Tryptamine [cytosol] => proton [periplasm] + Tryptamine [periplasm] | several | - | - | -
Tryptamine diffusion extracellular to periplasm | Tryptamine [extracellular space] <=> Tryptamine [periplasm] | several | - | - | -
thiosulfate(2-) diffusion extracellular to periplasm | thiosulfate(2-) [extracellular space] <=> thiosulfate(2-) [periplasm] | several | - | - | -
thiosulfate transport via ABC system, periplasmatic | ATP [cytosol] + Water [cytosol] + thiosulfate(2-) [periplasm] => ADP [cytosol] + proton [cytosol] + hydrogenphosphate [cytosol] + thiosulfate(2-) [cytosol] | several | 3.6.3.25 | - | -
tetradecanoate (n-C14:0) diffusion extracellular to periplasm | tetradecanoate (n-C14:0) [extracellular space] <=> tetradecanoate (n-C14:0) [periplasm] | several | - | - | -
Tetradecanoate transport via proton symport, periplasmatic | proton [periplasm] + tetradecanoate (n-C14:0) [periplasm] => proton [cytosol] + tetradecanoate (n-C14:0) [cytosol] | several | - | - | -
L-tyrosine diffusion extracellular to periplasm | L-tyrosine [extracellular space] <=> L-tyrosine [periplasm] | several | - | - | -
L-tyrosine reversible transport via proton symport, periplasmatic | proton [periplasm] + L-tyrosine [periplasm] <=> proton [cytosol] + L-tyrosine [cytosol] | several | - | - | -
uracil diffusion extracellular to periplasm | uracil [extracellular space] <=> uracil [periplasm] | several | - | - | -
uracil transport in via proton symport, periplasmatic | proton [periplasm] + uracil [periplasm] => proton [cytosol] + uracil [cytosol] | several | - | - | -
Uridine diffusion extracellular to periplasm | Uridine [extracellular space] <=> Uridine [periplasm] | several | - | - | -
Uridine Transport in via Proton Symport Reversible, periplasmatic | proton [periplasm] + Uridine [periplasm] <=> proton [cytosol] + Uridine [cytosol] | several | - | - | -
L-valine diffusion extracellular to periplasm | L-valine [extracellular space] <=> L-valine [periplasm] | several | - | - | -
L-valine transport via ABC system, periplasmatic | ATP [cytosol] + Water [cytosol] + L-valine [periplasm] => ADP [cytosol] + proton [cytosol] + hydrogenphosphate [cytosol] + L-valine [cytosol] | several | - | - | -
L-valine reversible transport via proton symport, periplasmatic | proton [periplasm] + L-valine [periplasm] <=> proton [cytosol] + L-valine [cytosol] | several | - | - | -
L-Valine Transport in via Sodium Symport, periplasmatic | Sodium [periplasm] + L-valine [periplasm] => Sodium [cytosol] + L-valine [cytosol] | several | - | - | -
aldehydo-D-xylose diffusion extracellular to periplasm | aldehydo-D-xylose [extracellular space] <=> aldehydo-D-xylose [periplasm] | several | - | - | -
D-xylose transport via ABC system, periplasmatic | ATP [cytosol] + Water [cytosol] + aldehydo-D-xylose [periplasm] => ADP [cytosol] + proton [cytosol] + hydrogenphosphate [cytosol] + aldehydo-D-xylose [cytosol] | several | - | - | -
D-Xylose Reversible Transport, periplasmatic | aldehydo-D-xylose [periplasm] <=> aldehydo-D-xylose [cytosol] | several | - | - | -
Zinc diffusion extracellular to periplasm | Zinc [extracellular space] <=> Zinc [periplasm] | several | - | - | -
zinc transport via ABC system, periplasmatic | ATP [cytosol] + Water [cytosol] + Zinc [periplasm] => ADP [cytosol] + proton [cytosol] + hydrogenphosphate [cytosol] + Zinc [cytosol] | several | 3.6.3.5 | - | -